Exchange and demand reactions in an organism or community that the file does not name
Subsystem of JX_bin_5_pep (JianfengLiu1/Biohydrogen_GEMs_iMeta), a genome-scale metabolic model of an organism or community that the file does not name. It holds 7 reactions.

Boundary reactions, extracellular space, both ways: 2-Oxobutanoate; N-Acetyl-D-glucosamine 1-phosphate; D-Galactarate; Propanoyl phosphate.
Boundary reactions, cytosol, leaves the system: 5-Methylthio-5-deoxy-D-ribulose 1-phosphate; Aminoacetaldehyde; Molybdate.